One subsystem of KBase model GCF_000284295.1, a genome-scale metabolic model of Actinoplanes missouriensis 431: 18 reactions and 26 genes.
The model file names no subsystems; reactions are grouped by the subsystem or pathway that their identifiers have in BiGG, VMH, KEGG or MetaCyc, so a group may be only a fragment of its pathway.

1. (S)-3-Hydroxyhexadecanoyl-CoA:NAD+ oxidoreductase, EC 1.1.1.211, 1.1.1.35
   NAD + (S)-3-Hydroxyhexadecanoyl-CoA <-> NADH + H+ + 3-Oxopalmitoyl-CoA  (cytosol)
   Genes: AMIS_RS21235 and AMIS_RS35445 and AMIS_RS29835 and AMIS_RS33685

2. myristoyl-CoA:acetylCoA C-myristoyltransferase, EC 2.3.1.155, 2.3.1.16
   Acetyl-CoA + Myristoyl-CoA <-> CoA + 3-Oxopalmitoyl-CoA  (cytosol)
   Genes: AMIS_RS10715 and AMIS_RS33680 and AMIS_RS27685 and AMIS_RS35365 and AMIS_RS03935 and AMIS_RS24615 and AMIS_RS09725 and AMIS_RS29830

3. Hexanoyl-CoA:acetyl-CoA C-acyltransferase, EC 2.3.1.16
   Acetyl-CoA + Hexanoyl-CoA <-> CoA + 3-Oxooctanoyl-CoA  (cytosol)
   Genes: AMIS_RS10715 and AMIS_RS33680 and AMIS_RS27685 and AMIS_RS35365 and AMIS_RS03935 and AMIS_RS24615 and AMIS_RS09725 and AMIS_RS29830

4. (S)-Hydroxyoctanoyl-CoA:NAD+ oxidoreductase, EC 1.1.1.211, 1.1.1.35
   NAD + (S)-Hydroxyoctanoyl-CoA <-> NADH + H+ + 3-Oxooctanoyl-CoA  (cytosol)
   Genes: AMIS_RS21235 and AMIS_RS35445 and AMIS_RS29835 and AMIS_RS33685

5. (S)-Hydroxydecanoyl-CoA hydro-lyase, EC 4.2.1.17, 4.2.1.74
   (S)-Hydroxydecanoyl-CoA <-> H2O + (2E)-Decenoyl-CoA  (cytosol)
   Genes: AMIS_RS08265 and AMIS_RS21245 and AMIS_RS19665 and AMIS_RS18370 and AMIS_RS24755 and AMIS_RS13800 and AMIS_RS22765 and AMIS_RS35275 and AMIS_RS41255 and AMIS_RS09745 and AMIS_RS33685 and AMIS_RS15290 and AMIS_RS37325 and AMIS_RS12620

6. (S)-3-Hydroxydodecanoyl-CoA hydro-lyase, EC 4.2.1.17, 4.2.1.74
   (S)-3-Hydroxydodecanoyl-CoA <-> H2O + (2E)-Dodecenoyl-CoA  (cytosol)
   Genes: AMIS_RS08265 and AMIS_RS21245 and AMIS_RS19665 and AMIS_RS18370 and AMIS_RS24755 and AMIS_RS13800 and AMIS_RS22765 and AMIS_RS35275 and AMIS_RS41255 and AMIS_RS09745 and AMIS_RS33685 and AMIS_RS15290 and AMIS_RS37325 and AMIS_RS12620

7. (S)-3-Hydroxytetradecanoyl-CoA:NAD+ oxidoreductase, EC 1.1.1.211, 1.1.1.35
   NAD + (S)-3-Hydroxytetradecanoyl-CoA <-> NADH + H+ + 3-Oxotetradecanoyl-CoA  (cytosol)
   Genes: AMIS_RS21235 and AMIS_RS35445 and AMIS_RS29835 and AMIS_RS33685

8. Lauroyl-CoA:acetyl-CoA C-acyltransferase, EC 2.3.1.16
   Acetyl-CoA + Lauroyl-CoA <-> CoA + 3-Oxotetradecanoyl-CoA  (cytosol)
   Genes: AMIS_RS10715 and AMIS_RS33680 and AMIS_RS27685 and AMIS_RS35365 and AMIS_RS03935 and AMIS_RS24615 and AMIS_RS09725 and AMIS_RS29830

9. (S)-3-Hydroxyhexadecanoyl-CoA hydro-lyase, EC 4.2.1.17, 4.2.1.74
   (S)-3-Hydroxyhexadecanoyl-CoA <-> H2O + (2E)-Hexadecenoyl-CoA  (cytosol)
   Genes: AMIS_RS08265 and AMIS_RS21245 and AMIS_RS19665 and AMIS_RS18370 and AMIS_RS24755 and AMIS_RS13800 and AMIS_RS22765 and AMIS_RS35275 and AMIS_RS41255 and AMIS_RS09745 and AMIS_RS33685 and AMIS_RS15290 and AMIS_RS37325 and AMIS_RS12620

10. (S)-Hydroxydecanoyl-CoA:NAD+ oxidoreductase, EC 1.1.1.211, 1.1.1.35
   NAD + (S)-Hydroxydecanoyl-CoA <-> NADH + H+ + 3-Oxodecanoyl-CoA  (cytosol)
   Genes: AMIS_RS21235 and AMIS_RS35445 and AMIS_RS29835 and AMIS_RS33685

11. Octanoyl-CoA:acetyl-CoA C-acyltransferase, EC 2.3.1.16
   Acetyl-CoA + Octanoyl-CoA <-> CoA + 3-Oxodecanoyl-CoA  (cytosol)
   Genes: AMIS_RS10715 and AMIS_RS33680 and AMIS_RS27685 and AMIS_RS35365 and AMIS_RS03935 and AMIS_RS24615 and AMIS_RS09725 and AMIS_RS29830

12. (S)-Hydroxyoctanoyl-CoA hydro-lyase, EC 4.2.1.17, 4.2.1.74
   (S)-Hydroxyoctanoyl-CoA <-> H2O + (2E)-Octenoyl-CoA  (cytosol)
   Genes: AMIS_RS08265 and AMIS_RS21245 and AMIS_RS19665 and AMIS_RS18370 and AMIS_RS24755 and AMIS_RS13800 and AMIS_RS22765 and AMIS_RS37325 and AMIS_RS41255 and AMIS_RS09745 and AMIS_RS12620 and AMIS_RS15290 and AMIS_RS35275 and AMIS_RS33685

13. Decanoyl-CoA:acetyl-CoA C-acyltransferase, EC 2.3.1.16
   Acetyl-CoA + Decanoyl-CoA <-> CoA + 3-Oxododecanoyl-CoA  (cytosol)
   Genes: AMIS_RS10715 and AMIS_RS33680 and AMIS_RS27685 and AMIS_RS35365 and AMIS_RS03935 and AMIS_RS24615 and AMIS_RS09725 and AMIS_RS29830

14. (S)-3-Hydroxydodecanoyl-CoA:NAD+ oxidoreductase, EC 1.1.1.211, 1.1.1.35
   NAD + (S)-3-Hydroxydodecanoyl-CoA <-> NADH + H+ + 3-Oxododecanoyl-CoA  (cytosol)
   Genes: AMIS_RS21235 and AMIS_RS35445 and AMIS_RS29835 and AMIS_RS33685

15. (S)-Hydroxyhexanoyl-CoA:NAD+ oxidoreductase, EC 1.1.1.211, 1.1.1.35
   NAD + (S)-Hydroxyhexanoyl-CoA <-> NADH + H+ + 3-Oxohexanoyl-CoA  (cytosol)
   Genes: AMIS_RS21235 and AMIS_RS35445 and AMIS_RS29835 and AMIS_RS33685

16. butanoyl-CoA:acetyl-CoA C-butanoyltransferase, EC 2.3.1.16, 2.3.1.9
   Acetyl-CoA + Butyryl-CoA <-> CoA + 3-Oxohexanoyl-CoA  (cytosol)
   Genes: (AMIS_RS10715 and AMIS_RS33680 and AMIS_RS27685 and AMIS_RS35365 and AMIS_RS03935 and AMIS_RS24615 and AMIS_RS09725 and AMIS_RS29830) or (AMIS_RS10715 and AMIS_RS27685 and AMIS_RS35365 and AMIS_RS03935 and AMIS_RS24615 and AMIS_RS20985 and AMIS_RS29830)

17. (S)-3-Hydroxytetradecanoyl-CoA hydro-lyase, EC 4.2.1.17, 4.2.1.74
   (S)-3-Hydroxytetradecanoyl-CoA <-> H2O + (2E)-Tetradecenoyl-CoA  (cytosol)
   Genes: AMIS_RS08265 and AMIS_RS21245 and AMIS_RS19665 and AMIS_RS18370 and AMIS_RS24755 and AMIS_RS13800 and AMIS_RS22765 and AMIS_RS35275 and AMIS_RS41255 and AMIS_RS09745 and AMIS_RS33685 and AMIS_RS15290 and AMIS_RS37325 and AMIS_RS12620

18. (S)-Hydroxyhexanoyl-CoA hydro-lyase, EC 4.2.1.-, 4.2.1.17, 4.2.1.74
   (S)-Hydroxyhexanoyl-CoA -> H2O + (2E)-Hexenoyl-CoA  (cytosol)

Genes: AMIS_RS21235, AMIS_RS35445, AMIS_RS29835, AMIS_RS33685, AMIS_RS10715, AMIS_RS33680, AMIS_RS27685, AMIS_RS35365, AMIS_RS03935, AMIS_RS24615, AMIS_RS09725, AMIS_RS29830, AMIS_RS08265, AMIS_RS21245, AMIS_RS19665, AMIS_RS18370, AMIS_RS24755, AMIS_RS13800, AMIS_RS22765, AMIS_RS35275, AMIS_RS41255, AMIS_RS09745, AMIS_RS15290, AMIS_RS37325, AMIS_RS12620, AMIS_RS20985

Subsystem: Fatty acid elongation